Path2Models BMID000000141675: Streptomycin biosynthesis
Organism: Streptomyces sp. SirexAA-E
20 reactions and 28 genes.
The model assigns no subsystems; reactions are grouped by the KEGG pathway of their KEGG reaction, so a group may be only a fragment of its pathway. Arrows are two-way because the pipeline did not curate directions.

- H(+) + beta-D-glucose 6-phosphate(2-) + ADP ⇌ ATP + D-glucopyranose in the intracellular. ATP:D-glucose 6-phosphotransferase (EC 2.7.1.1, 2.7.1.2), encoded by SACTE_0503 or SACTE_1557 or SACTE_3707 or SACTE_5367 or SACTE_5496 or SACTE_6510.
- beta-D-glucose 6-phosphate(2-) ⇌ 1D-myo-inositol 3-phosphate(2-) in the intracellular. 1D-myo-inositol-3-phosphate lyase (isomerizing) (EC 5.5.1.4), encoded by SACTE_3327 or SACTE_5744 or MetaCyc_GHMW_3376_MONOMER or MetaCyc_GHMW_5826_MONOMER.
- H2O + 1D-myo-inositol 3-phosphate(2-) ⇌ myo-inositol + phosphate in the intracellular. 1D-myo-Inositol 3-phosphate phosphohydrolase (EC 3.1.3.25), encoded by SACTE_5019 or SACTE_5185 or MetaCyc_GHMW_5101_MONOMER or MetaCyc_GHMW_5267_MONOMER or MetaCyc_GHMW_5714_MONOMER.
- H(+) + NADH(2-) + 2,4,6/3,5-pentahydroxycyclohexanone ⇌ myo-inositol + NAD(+) in the intracellular. myo-Inositol:NAD+ 2-oxidoreductase (EC 1.1.1.18), encoded by SACTE_5491.
- H(+) + dTDP-4-dehydro-6-deoxy-L-mannose(2-) + NADPH ⇌ NADP(+) + dTDP-6-deoxy-beta-L-mannose in the intracellular. dTDP-6-deoxy-L-talose:NADP+ 4-oxidoreductase (EC 1.1.1.133, 1.1.1.134), encoded by SACTE_2004 or MetaCyc_GHMW_580_MONOMER or MetaCyc_GHMW_2027_MONOMER.
- dTDP-6-deoxy-beta-L-mannose ⇌ dTDP-L-dihydrostreptose(2-) in the intracellular. R05516, no gene assigned.
- H(+) + dTDP + O-(1->4)-alpha-L-dihydrostreptosylstreptidine 6-phosphate zwitterion ⇌ streptidine 6-phosphate + dTDP-L-dihydrostreptose(2-) in the intracellular. dTDP-L-dihydrostreptose:streptidine-6-phosphate dihydrostreptosyltransferase (EC 2.4.2.27), no gene assigned.
- 1D-3-amino-1-guanidino-1,3-dideoxy-scyllo-inositol 6-phosphate + L-argininium(1+) ⇌ L-ornithinium(1+) + streptidine 6-phosphate in the intracellular. R05547, no gene assigned.
- L-ornithinium(1+) + 1-guanidino-1-deoxy-scyllo-inositol 4-phosphate(1-) ⇌ 1-ammonio-1-deoxy-scyllo-inositol 4-phosphate(1-) + L-argininium(1+) in the intracellular. L-Arginine:1-amino-1-deoxy-scyllo-inositol-4-phosphate amindinotransferase (EC 2.1.4.2), no gene assigned.
- H(+) + 1-ammonio-1-deoxy-scyllo-inositol 4-phosphate(1-) + ADP ⇌ 1-ammonio-1-deoxy-scyllo-inositol + ATP in the intracellular. ATP:1-amino-1-deoxy-scyllo-inositol 4-phosphotransferase (EC 2.7.1.65), no gene assigned.
- dTDP-4-dehydro-6-deoxy-L-mannose(2-) ⇌ dTDP-4-dehydro-6-deoxy-alpha-D-glucose in the intracellular. dTDP-4-dehydro-6-deoxy-D-glucose 3,5-epimerase (EC 5.1.3.13), encoded by SACTE_2002 or MetaCyc_GHMW_2025_MONOMER.
- H2O + dTDP-4-dehydro-6-deoxy-alpha-D-glucose ⇌ dTDP-alpha-D-glucose in the intracellular. dTDPglucose 4,6-hydro-lyase (EC 4.2.1.46), encoded by SACTE_2005 or SACTE_6031 or MetaCyc_GHMW_2028_MONOMER.
- H(+) + diphosphate(3-) + dTDP-alpha-D-glucose ⇌ H(+) + dTTP(3-) + alpha-D-glucose 1-phosphate(2-) in the intracellular. dTTP:alpha-D-glucose-1-phosphate thymidylyltransferase (EC 2.7.7.24, 2.7.7.33), encoded by SACTE_2006 or MetaCyc_GHMW_2029_MONOMER.
- beta-D-glucose 6-phosphate(2-) ⇌ alpha-D-glucose 1-phosphate(2-) in the intracellular. alpha-D-Glucose 1-phosphate 1,6-phosphomutase (EC 5.4.2.2, 5.4.2.5), encoded by SACTE_0298.
- H2O + streptomycin 6-phosphate(1+) ⇌ streptomycin(3+) + phosphate in the intracellular. Streptomycin-6-phosphate phosphohydrolase (EC 3.1.3.39), no gene assigned.
- H(+) + streptomycin 6-phosphate(1+) + ADP ⇌ streptomycin(3+) + ATP in the intracellular. ATP:streptomycin 6-phosphotransferase (EC 2.7.1.72), encoded by MetaCyc_GHMW_3764_MONOMER.
- H2O + 1-guanidino-1-deoxy-scyllo-inositol 4-phosphate(1-) ⇌ 1-guanidiniumyl-1-deoxy-scyllo-inositol(1+) + phosphate in the intracellular. 1-Guanidino-1-deoxy-scyllo-inositol-4-phosphate 4-phosphohydrolase (EC 3.1.3.40), no gene assigned.
- 2 H(+) + 1D-1-guanidiniumyl-1-deoxy-3-dehydro-scyllo-inositol(1+) ⇌ 1-guanidiniumyl-1-deoxy-scyllo-inositol(1+) in the intracellular. R08843, no gene assigned.
- H(+) + 1D-3-amino-1-guanidino-1,3-dideoxy-scyllo-inositol 6-phosphate + ADP ⇌ ATP + 1D-3-ammmonio-1-guanidiniumyl-1,3-dideoxy-scyllo-inositol(2+) in the intracellular. ATP:1D-1-guanidino-3-amino-1,3-dideoxy-scyllo-inositol 6-phosphotransferase (EC 2.7.1.-), no gene assigned.
- pyruvate + 1D-3-ammmonio-1-guanidiniumyl-1,3-dideoxy-scyllo-inositol(2+) ⇌ L-alanine zwitterion + 1D-1-guanidiniumyl-1-deoxy-3-dehydro-scyllo-inositol(1+) in the intracellular. 1D-1-Guanidino-3-amino-1,3-dideoxy-scyllo-inositol:pyruvate aminotransferase (EC 2.6.1.56), no gene assigned.

Genes: SACTE_0503, SACTE_1557, SACTE_3707, SACTE_5367, SACTE_5496, SACTE_6510, SACTE_5019, SACTE_5185, MetaCyc_GHMW_5101_MONOMER, MetaCyc_GHMW_5267_MONOMER, MetaCyc_GHMW_5714_MONOMER, SACTE_3327, SACTE_5744, MetaCyc_GHMW_3376_MONOMER, MetaCyc_GHMW_5826_MONOMER, SACTE_2004, MetaCyc_GHMW_580_MONOMER, MetaCyc_GHMW_2027_MONOMER, SACTE_2002, MetaCyc_GHMW_2025_MONOMER, SACTE_2005, SACTE_6031, MetaCyc_GHMW_2028_MONOMER, SACTE_2006, MetaCyc_GHMW_2029_MONOMER, SACTE_0298, SACTE_5491, MetaCyc_GHMW_3764_MONOMER